Path2Models BMID000000142474: Biosynthesis of unsaturated fatty acids
Organism: Helicobacter pylori (strain Sat464)
5 reactions and 4 genes.
The model assigns no subsystems; reactions are grouped by the KEGG pathway of their KEGG reaction, so a group may be only a fragment of its pathway. Arrows are two-way because the pipeline did not curate directions.

1. R07765 (MNXR1839_i), EC 1.3.1.93
   H(+) + NADH(2-) + (2E)-Octadecenoyl-[acp] <-> Octadecanoyl-[acyl-carrier protein] + NAD(+)  (intracellular)
   Genes: HPSAT_00960

2. R07764 (MNXR148_i), EC 4.2.1.134
   H2O + (2E)-Octadecenoyl-[acp] <-> 3-Hydroxyoctadecanoyl-[acp]  (intracellular)
   Genes: HPSAT_06670

3. R07763 (MNXR192_i), EC 1.1.1.100
   H(+) + 3-Oxostearoyl-[acp] + NADPH <-> 3-Hydroxyoctadecanoyl-[acp] + NADP(+)  (intracellular)
   Genes: HPSAT_04000

4. R07759 (MNXR60504_i), EC 1.1.1.-, 1.1.1.211, 1.1.1.330
   H(+) + 3-oxooctadecanoyl-CoA(4-) + NADPH <-> 3-hydroxyoctadecanoyl-CoA(4-) + NADP(+)  (intracellular)
   Genes: HPSAT_04000

5. R07762 (MNXR36453_i), EC 2.3.1.179, 2.3.1.199, 2.3.1.41
   CO(2) + 3-Oxostearoyl-[acp] + holo-[acyl-carrier protein] <-> carboxyacetyl-[acyl-carrier protein] + palmitoyl-[acyl-carrier protein]  (intracellular)
   Genes: HPSAT_04015